One subsystem of bin3.mdl (vicru93/Community-scale-metabolic-modelling-in-AD), a genome-scale metabolic model of an organism or community that the file does not name: 8 reactions and 8 genes.
The model file names no subsystems; reactions are grouped by the subsystem or pathway that their identifiers have in BiGG, VMH, KEGG or MetaCyc, so a group may be only a fragment of its pathway.

- ATP + Ala-Ala + UDP-N-acetylmuramoyl-L-alanyl-gamma-D-glutamyl-L-lysine => ADP + Phosphate + H+ + UDPMurAc(oyl-L-Ala-D-gamma-Glu-L-Lys-D-Ala-D-Ala) in the cytosol. UDP-N-acetylmuramoyl-L-alanyl-D-glutamyl-L-lysine:alanyl-D-alanine (EC 6.3.2.10), encoded by bin3.fa_assembly.RAST.CDS.1554_mRNA and bin3.fa_assembly.RAST.CDS.1554.
- Undecaprenylphosphate + UDPMurAc(oyl-L-Ala-D-gamma-Glu-L-Lys-D-Ala-D-Ala) <=> UMP + MurAc(oyl-L-Ala-D-gamma-Glu-L-Lys-D-Ala-D-Ala)-diphospho- undecaprenol in the cytosol. UDPMurAc(oyl-L-Ala-D-gamma-Glu-L-Lys-D-Ala-D-Ala):undecaprenyl-phosphate phospho-N-acetylmuramoyl-pentapeptide-transferase (EC 2.7.8.13), encoded by bin3.fa_assembly.RAST.CDS.153 and bin3.fa_assembly.RAST.CDS.153_mRNA.
- Undecaprenylphosphate + UDP-N-acetylmuramoyl-L-alanyl-D-glutamyl-6-carboxy-L-lysyl-D-alanyl- D-alanine <=> UMP + Undecaprenyl-diphospho-N-acetylmuramoyl-L-alanyl-D-glutamyl-meso-2-6-diaminopimeloyl-D-alanyl-D-alanine in the cytosol. UDP-N-acetylmuramoyl-L-alanyl-gamma-D-glutamyl-meso-2,6-diaminopimeloyl-D-alanyl-D-alanine:undecaprenyl-phosphate phospho-N-acetylmuramoyl-pentapeptide-transferase (EC 2.7.8.13), encoded by bin3.fa_assembly.RAST.CDS.153 and bin3.fa_assembly.RAST.CDS.153_mRNA.
- UDP-N-acetylglucosamine + Undecaprenyl-diphospho-N-acetylmuramoyl-L-alanyl-D-glutamyl-meso-2-6-diaminopimeloyl-D-alanyl-D-alanine <=> UDP + Undecaprenyl-diphospho-N-acetylmuramoyl--N-acetylglucosamine-L-ala-D-glu-meso-2-6-diaminopimeloyl-D-ala-D-ala in the cytosol. UDP-N-acetyl-D-glucosamine:undecaprenyl-diphospho-N-acetylmuramoyl-L-alanyl-gamma-D-glutamyl-meso-2,6-diaminopimeloyl-D-alanyl-D-alanine 4-beta-N-acetylglucosaminlytransferase (EC 2.4.1.227), encoded by bin3.fa_assembly.RAST.CDS.155_mRNA and bin3.fa_assembly.RAST.CDS.155.
- ATP + NH3 + Undecaprenyl-diphospho-N-acetylmuramoyl--N-acetylglucosamine-L-ala-D-glu-meso-2-6-diaminopimeloyl-D-ala-D-ala => ADP + Phosphate + H+ + Undecaprenyl-diphospho-N-acetylmuramoyl-(N-acetylglucosamine)-L-alanyl-D-glutaminyl-meso-2,6-diaminopimeloyl-D-alanyl-D-alanine in the cytosol. Undecaprenyl-diphospho-N-acetylmuramoyl-(N-acetylglucosamine)- (EC 6.3.1.2), encoded by bin3.fa_assembly.RAST.CDS.720_mRNA and bin3.fa_assembly.RAST.CDS.720.
- UDP-N-acetylglucosamine + MurAc(oyl-L-Ala-D-gamma-Glu-L-Lys-D-Ala-D-Ala)-diphospho- undecaprenol <=> UDP + Undecaprenyl-diphospho-N-acetylmuramoyl-(N-acetylglucosamine)-L-alanyl-gamma-D-glutamyl-L-lysyl-D-alanyl-D-alanine in the cytosol. UDP-N-acetyl-D-glucosamine:N-acetyl-alpha-D-muramyl(oyl-L-Ala-gamma-D-Glu-L-Lys-D-Ala-D-Ala)-diphosphoundecaprenol 4-beta-N-acetylglucosaminlytransferase (EC 2.4.1.227), encoded by bin3.fa_assembly.RAST.CDS.155_mRNA and bin3.fa_assembly.RAST.CDS.155.
- ATP + NH3 + Undecaprenyl-diphospho-N-acetylmuramoyl-(N-acetylglucosamine)-L-alanyl-gamma-D-glutamyl-L-lysyl-D-alanyl-D-alanine => ADP + Phosphate + H+ + Undecaprenyl-diphospho-N-acetylmuramoyl-(N-acetylglucosamine)-L-alanyl-D-isoglutaminyl-L-lysyl-D-alanyl-D-alanine in the cytosol. Undecaprenyl-diphospho-N-acetylmuramoyl-(N-acetylglucosamine)-L-alanyl-gamma-D-glutamyl-L-lysyl-D-alanyl-D-alanine:ammonia ligase (ADP-forming) (EC 6.3.5.-), encoded by bin3.fa_assembly.RAST.CDS.720_mRNA and bin3.fa_assembly.RAST.CDS.720.
- H2O + Bactoprenyl diphosphate => Phosphate + 2 H+ + Undecaprenylphosphate in the cytosol. Undecaprenyl-diphosphate phosphohydrolase (EC 3.6.1.27), no gene assigned.

Subsystem: Peptidoglycan biosynthesis